Vitamin B6 metabolism in Streptococcus agalactiae FSL S3 090
Subsystem of AGORA2 Streptococcus agalactiae FSL S3 090, a genome-scale metabolic model of Streptococcus agalactiae FSL S3 090, version 2.01. It holds 7 reactions and 7 genes.

reaction | equation | compartment | EC | gene rule | PMID
PERD: Erythronate 4-phosphate (4per) dehydrogenase | 4-Phospho-D-erythronate + NAD+ <=> H+ + NADH + 2-Oxo-3-hydroxy-4-phosphobutanoate | cytosol | 1.1.1.290 | 1154796.3.1343_4.peg | -
OHPBAT: O-Phospho-4-hydroxy-L-threonine:2-oxoglutarate aminotransferase | L-glutamate + 2-Oxo-3-hydroxy-4-phosphobutanoate <=> 2-Oxoglutarate + O-Phospho-4-hydroxy-L-threonine | cytosol | 2.6.1.52 | 1154796.3.1345.peg | -
4HTHRS: 4-Hydroxy-L-threonine synthase | H2O + O-Phospho-4-hydroxy-L-threonine => 4-Hydroxy-L-threonine + phosphate | cytosol | 4.2.3.1 | WP_001029130.1 or SAG0038_RS121195 | -
PLPS: Pyridoxine biosynthesis glutamine amidotransferase | Glyceraldehyde 3-phosphate + L-glutamine + D-ribulose 5-phosphate(2-) => L-glutamate + 3 H2O + H+ + phosphate + Pyridoxal 5-phosphate | cytosol | 2.4.2.- | - | -
PYDAMK: Pyridoxamine Kinase | ATP + Pyridoxamine => ADP + H+ + Pyridoxamine 5-phosphate | cytosol | 2.7.1.35 | WP_001220331.1 or SAG0038_RS113570 | -
PYDXK: Pyridoxal Kinase | ATP + Pyridoxal => ADP + H+ + Pyridoxal 5-phosphate | cytosol | 2.7.1.35 | 1154796.3.999_12.peg | -
PYDXNK: Pyridoxine Kinase | ATP + Pyridoxine => ADP + H+ + Pyridoxine 5-phosphate | cytosol | 2.7.1.35 | SAG0038_RS113570 or WP_001220331.1 | -

Genes: WP_001029130.1, SAG0038_RS121195, 1154796.3.1345.peg, 1154796.3.1343_4.peg, WP_001220331.1, SAG0038_RS113570, 1154796.3.999_12.peg